One subsystem of blankName (saracardoso/Metabolic_Models), a genome-scale metabolic model of Homo sapiens: 4034 reactions and 586 genes (part 6 of 21).

840. MAR05087
   proline [cytosol] → proline [extracellular]
   Genes: SLC7A2 or SLC7A8 or SLC7A5 or SLC36A1 or SLC7A1 or SLC43A1 or SLC7A7 or SLC7A3 or SLC43A2
   Evidence: PMID 12930836, 16288981, 911815, 10049700, 10574970, 11389679, 11557028, 11564694, 12824232, 14574404 Closed in the default model.

841. MAR05322
   Na+ [extracellular] + proline [extracellular] → Na+ [cytosol] + proline [cytosol]
   Genes: SLC6A7 or SLC6A15 or SLC38A1 or SLC38A2 or SLC38A4 or SLC6A20
   Evidence: PMID 12845534, 10823827, 11452978, 15632147 Closed in the default model.

842. MAR05506
   proline [cytosol] + serine [extracellular] ⇌ proline [extracellular] + serine [cytosol]
   Genes: SLC7A5
   Evidence: PMID 14770309, 14770310

843. MAR05517
   methionine [cytosol] + proline [extracellular] ⇌ methionine [extracellular] + proline [cytosol]
   Genes: SLC7A5
   Evidence: PMID 14770309, 14770310

844. MAR05500
   methionine [cytosol] + serine [extracellular] ⇌ methionine [extracellular] + serine [cytosol]
   Genes: SLC7A5
   Evidence: PMID 14770309, 14770310

845. MAR05512
   methionine [cytosol] + tryptophan [extracellular] ⇌ methionine [extracellular] + tryptophan [cytosol]
   Genes: SLC7A5
   Evidence: PMID 14770309, 14770310

846. MAR05513
   methionine [cytosol] + phenylalanine [extracellular] ⇌ methionine [extracellular] + phenylalanine [cytosol]
   Genes: SLC7A5
   Evidence: PMID 14770309, 14770310

847. MAR05514
   methionine [cytosol] + tyrosine [extracellular] ⇌ methionine [extracellular] + tyrosine [cytosol]
   Genes: SLC7A5
   Evidence: PMID 14770309, 14770310

848. MAR05516
   leucine [cytosol] + methionine [extracellular] ⇌ leucine [extracellular] + methionine [cytosol]
   Genes: SLC7A5 and SLC3A2
   Evidence: PMID 14770309, 14770310

849. MAR05315
   leucine [extracellular] + Na+ [extracellular] → leucine [cytosol] + Na+ [cytosol]
   Genes: SLC7A2 or SLC6A15 or SLC38A1 or SLC38A2 or SLC38A4 or SLC7A1 or SLC7A3 or SLC3A2 or SLC6A19 or SLC6A14
   Evidence: PMID 12930836, 17322374 Closed in the default model.

850. MAR05085
   leucine [cytosol] → leucine [extracellular]
   Genes: (SLC7A8 and SLC3A2) or SLC7A2 or SLC7A5 or SLC36A1 or SLC7A1 or SLC43A1 or SLC7A7 or SLC7A3 or SLC43A2
   Evidence: PMID 12930836, 16288981, 911815, 10049700, 10574970, 11389679, 11557028, 11564694, 12824232, 14574404 Closed in the default model.

851. MAR05505
   leucine [cytosol] + serine [extracellular] ⇌ leucine [extracellular] + serine [cytosol]
   Genes: SLC7A5
   Evidence: PMID 14770309, 14770310

852. MAR05526
   leucine [cytosol] + tryptophan [extracellular] ⇌ leucine [extracellular] + tryptophan [cytosol]
   Genes: SLC7A5
   Evidence: PMID 14770309, 14770310

853. MAR05543
   leucine [cytosol] + tyrosine [extracellular] ⇌ leucine [extracellular] + tyrosine [cytosol]
   Genes: SLC7A5
   Evidence: PMID 14770309, 14770310

854. MAR05557
   leucine [cytosol] + proline [extracellular] ⇌ leucine [extracellular] + proline [cytosol]
   Genes: SLC7A5
   Evidence: PMID 14770309, 14770310

855. MAR05559
   leucine [cytosol] + valine [extracellular] ⇌ leucine [extracellular] + valine [cytosol]
   Genes: SLC7A5
   Evidence: PMID 14770309, 14770310

856. MAR05560
   leucine [cytosol] + threonine [extracellular] ⇌ leucine [extracellular] + threonine [cytosol]
   Genes: SLC7A5
   Evidence: PMID 14770309, 14770310

857. MAR05561
   homoserine [cytosol] + leucine [extracellular] ⇌ homoserine [extracellular] + leucine [cytosol]
   Genes: SLC7A5
   Evidence: PMID 14770309, 14770310

858. MAR05510
   homoserine [cytosol] + serine [extracellular] ⇌ homoserine [extracellular] + serine [cytosol]
   Genes: SLC7A5
   Evidence: PMID 14770309, 14770310

859. MAR05521
   homoserine [cytosol] + methionine [extracellular] ⇌ homoserine [extracellular] + methionine [cytosol]
   Genes: SLC7A5
   Evidence: PMID 14770309, 14770310

860. MAR05548
   homoserine [cytosol] + tyrosine [extracellular] ⇌ homoserine [extracellular] + tyrosine [cytosol]
   Genes: SLC7A5
   Evidence: PMID 14770309, 14770310

861. MAR05566
   homoserine [cytosol] + proline [extracellular] ⇌ homoserine [extracellular] + proline [cytosol]
   Genes: SLC7A5
   Evidence: PMID 14770309, 14770310

862. MAR05573
   homoserine [cytosol] + valine [extracellular] ⇌ homoserine [extracellular] + valine [cytosol]
   Genes: SLC7A5
   Evidence: PMID 14770309, 14770310

863. MAR05575
   homoserine [cytosol] + threonine [extracellular] ⇌ homoserine [extracellular] + threonine [cytosol]
   Genes: SLC7A5
   Evidence: PMID 14770309, 14770310

864. MAR05577
   homoserine [cytosol] + isoleucine [extracellular] ⇌ homoserine [extracellular] + isoleucine [cytosol]
   Genes: SLC7A5
   Evidence: PMID 14770309, 14770310

865. MAR05800
   homoserine [extracellular] + Na+ [extracellular] + serine [cytosol] → homoserine [cytosol] + Na+ [cytosol] + serine [extracellular]
   Genes: SLC7A6
   Evidence: PMID 14770309, 14770310 Closed in the default model.

866. MAR05441
   homoserine [cytosol] → homoserine [extracellular]
   Genes: SLC43A1
   Evidence: PMID 12930836, 16288981, 911815, 10049700, 10574970, 11389679, 11557028, 11564694, 12824232, 14574404 Closed in the default model.

867. MAR05801
   homoserine [extracellular] + methionine [cytosol] + Na+ [extracellular] → homoserine [cytosol] + methionine [extracellular] + Na+ [cytosol]
   Genes: SLC7A6
   Evidence: PMID 14770309, 14770310 Closed in the default model.

868. MAR05531
   homoserine [cytosol] + tryptophan [extracellular] → homoserine [extracellular] + tryptophan [cytosol]
   Genes: SLC7A5 or ABCA1
   Evidence: PMID 14770309, 14770310 Closed in the default model.

869. MAR05802
   homoserine [extracellular] + Na+ [extracellular] + tryptophan [cytosol] → homoserine [cytosol] + Na+ [cytosol] + tryptophan [extracellular]
   Genes: SLC7A6
   Evidence: PMID 14770309, 14770310 Closed in the default model.

870. MAR05540
   homoserine [cytosol] + phenylalanine [extracellular] → homoserine [extracellular] + phenylalanine [cytosol]
   Genes: SLC7A5 or ABCA1
   Evidence: PMID 14770309, 14770310 Closed in the default model.

871. MAR05803
   homoserine [extracellular] + Na+ [extracellular] + phenylalanine [cytosol] → homoserine [cytosol] + Na+ [cytosol] + phenylalanine [extracellular]
   Genes: SLC7A6
   Evidence: PMID 14770309, 14770310 Closed in the default model.

872. MAR05645
   homoserine [cytosol] + Na+ [extracellular] + serine [extracellular] → homoserine [extracellular] + Na+ [cytosol] + serine [cytosol]
   Genes: SLC7A6 or SLC7A5
   Evidence: PMID 14770309, 14770310

873. MAR05804
   homoserine [extracellular] + Na+ [extracellular] + tyrosine [cytosol] → homoserine [cytosol] + Na+ [cytosol] + tyrosine [extracellular]
   Genes: SLC7A6
   Evidence: PMID 14770309, 14770310 Closed in the default model.

874. MAR05660
   homoserine [cytosol] + methionine [extracellular] + Na+ [extracellular] → homoserine [extracellular] + methionine [cytosol] + Na+ [cytosol]
   Genes: SLC7A6 or SLC7A5
   Evidence: PMID 14770309, 14770310

875. MAR05806
   homoserine [extracellular] + leucine [cytosol] + Na+ [extracellular] → homoserine [cytosol] + leucine [extracellular] + Na+ [cytosol]
   Genes: SLC7A6
   Evidence: PMID 14770309, 14770310 Closed in the default model.

876. MAR05675
   homoserine [cytosol] + Na+ [extracellular] + tryptophan [extracellular] → homoserine [extracellular] + Na+ [cytosol] + tryptophan [cytosol]
   Genes: SLC7A6 or SLC7A5
   Evidence: PMID 14770309, 14770310

877. MAR05807
   homoserine [extracellular] + Na+ [extracellular] + proline [cytosol] → homoserine [cytosol] + Na+ [cytosol] + proline [extracellular]
   Genes: SLC7A6
   Evidence: PMID 14770309, 14770310 Closed in the default model.

878. MAR05690
   homoserine [cytosol] + Na+ [extracellular] + phenylalanine [extracellular] → homoserine [extracellular] + Na+ [cytosol] + phenylalanine [cytosol]
   Genes: SLC7A6
   Evidence: PMID 14770309, 14770310 Closed in the default model.

879. MAR05809
   homoserine [extracellular] + Na+ [extracellular] + valine [cytosol] → homoserine [cytosol] + Na+ [cytosol] + valine [extracellular]
   Genes: SLC7A6
   Evidence: PMID 14770309, 14770310 Closed in the default model.

880. MAR05705
   homoserine [cytosol] + Na+ [extracellular] + tyrosine [extracellular] → homoserine [extracellular] + Na+ [cytosol] + tyrosine [cytosol]
   Genes: SLC7A6
   Evidence: PMID 14770309, 14770310 Closed in the default model.

881. MAR05810
   homoserine [extracellular] + Na+ [extracellular] + threonine [cytosol] → homoserine [cytosol] + Na+ [cytosol] + threonine [extracellular]
   Genes: SLC7A6
   Evidence: PMID 14770309, 14770310 Closed in the default model.

882. MAR05735
   homoserine [cytosol] + leucine [extracellular] + Na+ [extracellular] → homoserine [extracellular] + leucine [cytosol] + Na+ [cytosol]
   Genes: SLC7A6
   Evidence: PMID 14770309, 14770310 Closed in the default model.

883. MAR05811
   homoserine [extracellular] + isoleucine [cytosol] + Na+ [extracellular] → homoserine [cytosol] + isoleucine [extracellular] + Na+ [cytosol]
   Genes: SLC7A6
   Evidence: PMID 14770309, 14770310 Closed in the default model.

884. MAR05750
   homoserine [cytosol] + Na+ [extracellular] + proline [extracellular] → homoserine [extracellular] + Na+ [cytosol] + proline [cytosol]
   Genes: SLC7A6
   Evidence: PMID 14770309, 14770310 Closed in the default model.

885. MAR05897
   homoserine [extracellular] + lysine [cytosol] + Na+ [extracellular] → homoserine [cytosol] + lysine [extracellular] + Na+ [cytosol]
   Genes: SLC7A6
   Evidence: PMID 14770309, 14770310 Closed in the default model.

886. MAR05780
   homoserine [cytosol] + Na+ [extracellular] + valine [extracellular] → homoserine [extracellular] + Na+ [cytosol] + valine [cytosol]
   Genes: SLC7A6
   Evidence: PMID 14770309, 14770310 Closed in the default model.

887. MAR05899
   homoserine [extracellular] + Na+ [extracellular] + ornithine [cytosol] → homoserine [cytosol] + Na+ [cytosol] + ornithine [extracellular]
   Genes: SLC7A6
   Evidence: PMID 14770309, 14770310 Closed in the default model.

888. MAR05795
   homoserine [cytosol] + Na+ [extracellular] + threonine [extracellular] → homoserine [extracellular] + Na+ [cytosol] + threonine [cytosol]
   Genes: SLC7A6
   Evidence: PMID 14770309, 14770310 Closed in the default model.

889. MAR05900
   histidine [cytosol] + homoserine [extracellular] + Na+ [extracellular] → histidine [extracellular] + homoserine [cytosol] + Na+ [cytosol]
   Genes: SLC7A6
   Evidence: PMID 14770309, 14770310 Closed in the default model.

890. MAR05958
   histidine [extracellular] + serine [cytosol] → histidine [cytosol] + serine [extracellular]
   Genes: SLC7A9 and SLC7A6 and SLC3A1
   Evidence: PMID 14770309, 14770310 Closed in the default model.

891. MAR05845
   histidine [cytosol] + Na+ [extracellular] + serine [extracellular] → histidine [extracellular] + Na+ [cytosol] + serine [cytosol]
   Genes: SLC7A6
   Evidence: PMID 14770309, 14770310 Closed in the default model.

892. MAR05959
   histidine [extracellular] + methionine [cytosol] → histidine [cytosol] + methionine [extracellular]
   Genes: SLC7A9 and SLC7A6 and SLC3A1
   Evidence: PMID 14770309, 14770310 Closed in the default model.

893. MAR05850
   histidine [cytosol] + methionine [extracellular] + Na+ [extracellular] → histidine [extracellular] + methionine [cytosol] + Na+ [cytosol]
   Genes: SLC7A6
   Evidence: PMID 14770309, 14770310 Closed in the default model.

894. MAR05960
   histidine [extracellular] + tryptophan [cytosol] → histidine [cytosol] + tryptophan [extracellular]
   Genes: SLC7A9 and SLC7A6 and SLC3A1
   Evidence: PMID 14770309, 14770310 Closed in the default model.

895. MAR05855
   histidine [cytosol] + Na+ [extracellular] + tryptophan [extracellular] → histidine [extracellular] + Na+ [cytosol] + tryptophan [cytosol]
   Genes: SLC7A6
   Evidence: PMID 14770309, 14770310 Closed in the default model.

896. MAR05961
   histidine [extracellular] + phenylalanine [cytosol] → histidine [cytosol] + phenylalanine [extracellular]
   Genes: SLC7A9 and SLC7A6 and SLC3A1
   Evidence: PMID 14770309, 14770310 Closed in the default model.

897. MAR05860
   histidine [cytosol] + Na+ [extracellular] + phenylalanine [extracellular] → histidine [extracellular] + Na+ [cytosol] + phenylalanine [cytosol]
   Genes: SLC7A6
   Evidence: PMID 14770309, 14770310 Closed in the default model.

898. MAR05962
   histidine [extracellular] + tyrosine [cytosol] → histidine [cytosol] + tyrosine [extracellular]
   Genes: SLC7A9 and SLC7A6 and SLC3A1
   Evidence: PMID 14770309, 14770310 Closed in the default model.

899. MAR05865
   histidine [cytosol] + Na+ [extracellular] + tyrosine [extracellular] → histidine [extracellular] + Na+ [cytosol] + tyrosine [cytosol]
   Genes: SLC7A6
   Evidence: PMID 14770309, 14770310 Closed in the default model.

900. MAR05964
   histidine [extracellular] + leucine [cytosol] → histidine [cytosol] + leucine [extracellular]
   Genes: SLC7A9 and SLC7A6 and SLC3A1
   Evidence: PMID 14770309, 14770310 Closed in the default model.

901. MAR05875
   histidine [cytosol] + leucine [extracellular] + Na+ [extracellular] → histidine [extracellular] + leucine [cytosol] + Na+ [cytosol]
   Genes: SLC7A6
   Evidence: PMID 14770309, 14770310 Closed in the default model.

902. MAR05965
   histidine [extracellular] + proline [cytosol] → histidine [cytosol] + proline [extracellular]
   Genes: SLC7A9 and SLC7A6 and SLC3A1
   Evidence: PMID 14770309, 14770310 Closed in the default model.

903. MAR05880
   histidine [cytosol] + Na+ [extracellular] + proline [extracellular] → histidine [extracellular] + Na+ [cytosol] + proline [cytosol]
   Genes: SLC7A6
   Evidence: PMID 14770309, 14770310 Closed in the default model.

904. MAR05967
   histidine [extracellular] + valine [cytosol] → histidine [cytosol] + valine [extracellular]
   Genes: SLC7A9 and SLC7A6 and SLC3A1
   Evidence: PMID 14770309, 14770310 Closed in the default model.

905. MAR05890
   histidine [cytosol] + Na+ [extracellular] + valine [extracellular] → histidine [extracellular] + Na+ [cytosol] + valine [cytosol]
   Genes: SLC7A6
   Evidence: PMID 14770309, 14770310 Closed in the default model.

906. MAR05968
   histidine [extracellular] + threonine [cytosol] → histidine [cytosol] + threonine [extracellular]
   Genes: SLC7A9 and SLC7A6 and SLC3A1
   Evidence: PMID 14770309, 14770310 Closed in the default model.

907. MAR05895
   histidine [cytosol] + Na+ [extracellular] + threonine [extracellular] → histidine [extracellular] + Na+ [cytosol] + threonine [cytosol]
   Genes: SLC7A6
   Evidence: PMID 14770309, 14770310 Closed in the default model.

908. MAR05969
   histidine [extracellular] + homoserine [cytosol] → histidine [cytosol] + homoserine [extracellular]
   Genes: SLC7A9 and SLC7A6 and SLC3A1
   Evidence: PMID 14770309, 14770310 Closed in the default model.

909. MAR05905
   histidine [cytosol] + isoleucine [extracellular] + Na+ [extracellular] → histidine [extracellular] + isoleucine [cytosol] + Na+ [cytosol]
   Genes: SLC7A6
   Evidence: PMID 14770309, 14770310 Closed in the default model.

910. MAR05970
   histidine [extracellular] + isoleucine [cytosol] → histidine [cytosol] + isoleucine [extracellular]
   Genes: SLC7A9 and SLC7A6 and SLC3A1
   Evidence: PMID 14770309, 14770310 Closed in the default model.

911. MAR06303
   H+ [cytosol] + histidine [cytosol] + lysine [mitochondria] → H+ [mitochondria] + histidine [mitochondria] + lysine [cytosol]
   Genes: SLC25A2
   Evidence: PMID 14598172 Closed in the default model.

912. MAR06304
   histidine [mitochondria] + lysine [cytosol] + H+ [inner mitochondria] → H+ [mitochondria] + histidine [cytosol] + lysine [mitochondria]
   Genes: SLC25A2
   Evidence: PMID 14598172 Closed in the default model.

913. MAR06313
   H+ [cytosol] + histidine [cytosol] + ornithine [mitochondria] → H+ [mitochondria] + histidine [mitochondria] + ornithine [cytosol]
   Genes: SLC25A15 or SLC25A2
   Evidence: PMID 14598172 Closed in the default model.

914. MAR06314
   histidine [mitochondria] + ornithine [cytosol] + H+ [inner mitochondria] → H+ [mitochondria] + histidine [cytosol] + ornithine [mitochondria]
   Genes: SLC25A15 or SLC25A2
   Evidence: PMID 14598172 Closed in the default model.

915. MAR06316
   citrulline [mitochondria] + histidine [cytosol] + H+ [inner mitochondria] → citrulline [cytosol] + H+ [mitochondria] + histidine [mitochondria]
   Genes: SLC25A2
   Evidence: PMID 14598172 Closed in the default model.

916. MAR06305
   citrulline [cytosol] + H+ [cytosol] + lysine [mitochondria] → citrulline [mitochondria] + H+ [mitochondria] + lysine [cytosol]
   Genes: SLC25A2
   Evidence: PMID 14598172 Closed in the default model.

917. MAR06306
   citrulline [mitochondria] + lysine [cytosol] + H+ [inner mitochondria] → citrulline [cytosol] + H+ [mitochondria] + lysine [mitochondria]
   Genes: SLC25A2
   Evidence: PMID 14598172 Closed in the default model.

918. MAR06315
   citrulline [cytosol] + histidine [mitochondria] + H+ [inner mitochondria] → citrulline [mitochondria] + H+ [mitochondria] + histidine [cytosol]
   Genes: SLC25A2
   Evidence: PMID 14598172 Closed in the default model.

919. MAR06317
   citrulline [mitochondria] + ornithine [cytosol] + H+ [inner mitochondria] → citrulline [cytosol] + H+ [mitochondria] + ornithine [mitochondria]
   Genes: SLC25A15 or SLC25A2
   Evidence: PMID 14598172 Closed in the default model.

920. MAR06318
   citrulline [cytosol] + H+ [cytosol] + ornithine [mitochondria] → citrulline [mitochondria] + H+ [mitochondria] + ornithine [cytosol]
   Genes: SLC25A15 or SLC25A2
   Evidence: PMID 14598172 Closed in the default model.

921. MAR06327
   citrulline [mitochondria] + H+ [inner mitochondria] → citrulline [cytosol] + H+ [mitochondria]
   Genes: SLC25A15 or SLC25A2
   Evidence: PMID 14598172, 8132483 Closed in the default model.

922. Mitochondrial Carrier (Mc) Tcdb:2.A.29.19.1
   citrulline [cytosol] + ornithine [mitochondria] → citrulline [mitochondria] + ornithine [cytosol]
   Genes: SLC25A2
   Evidence: PMID 14770309, 14770310 Closed in the default model.

923. Citrulline Mitochondrial Transport via Proton Antiport, EC 3.2.1.14
   citrulline [mitochondria] → citrulline [cytosol]
   Genes: SLC25A15 or SLC25A2
   Evidence: PMID 14598172 Closed in the default model.

924. MAR05844
   Na+ [extracellular] + ornithine [cytosol] + serine [extracellular] → Na+ [cytosol] + ornithine [extracellular] + serine [cytosol]
   Genes: SLC7A6
   Evidence: PMID 14770309, 14770310 Closed in the default model.

925. MAR05094
   ornithine [extracellular] → ornithine [cytosol]
   Genes: SLC7A2 or SLC38A4 or SLC7A1 or SLC7A3
   Evidence: PMID 14770310, 11004451, 15465786, 16082501, 17466261, 7718542, 10049700, 10072483, 10391915, 10574970, 11311135, 11389679, 11557028, 11564694, 11742812, 11827462, 12117417, 12824232, 14574404, 7690540, 9751058, 9759917, 12883891, 16288981, 1904693, 4424190, 6432599, 9868191 Closed in the default model.

926. MAR05849
   methionine [extracellular] + Na+ [extracellular] + ornithine [cytosol] → methionine [cytosol] + Na+ [cytosol] + ornithine [extracellular]
   Genes: SLC7A6
   Evidence: PMID 14770309, 14770310 Closed in the default model.

927. MAR05519
   methionine [cytosol] + valine [extracellular] ⇌ methionine [extracellular] + valine [cytosol]
   Genes: SLC7A5
   Evidence: PMID 14770309, 14770310

928. MAR05520
   methionine [cytosol] + threonine [extracellular] ⇌ methionine [extracellular] + threonine [cytosol]
   Genes: SLC7A5
   Evidence: PMID 14770309, 14770310

929. MAR05522
   isoleucine [cytosol] + methionine [extracellular] ⇌ isoleucine [extracellular] + methionine [cytosol]
   Genes: SLC7A5
   Evidence: PMID 14770309, 14770310

930. MAR05316
   isoleucine [extracellular] + Na+ [extracellular] → isoleucine [cytosol] + Na+ [cytosol]
   Genes: SLC6A15 or SLC6A19 or SLC6A14
   Evidence: PMID 12930836, 17322374 Closed in the default model.

931. MAR05092
   isoleucine [cytosol] → isoleucine [extracellular]
   Genes: (SLC7A8 and SLC3A2) or SLC7A2 or SLC7A5 or SLC36A1 or SLC7A1 or SLC43A1 or SLC7A7 or SLC7A3 or SLC43A2
   Evidence: PMID 12930836, 16288981, 911815, 10049700, 10574970, 11389679, 11557028, 11564694, 12824232, 14574404 Closed in the default model.

932. MAR05511
   isoleucine [cytosol] + serine [extracellular] ⇌ isoleucine [extracellular] + serine [cytosol]
   Genes: SLC7A5
   Evidence: PMID 14770309, 14770310

933. MAR05549
   isoleucine [cytosol] + tyrosine [extracellular] ⇌ isoleucine [extracellular] + tyrosine [cytosol]
   Genes: SLC7A5
   Evidence: PMID 14770309, 14770310

934. MAR05562
   isoleucine [cytosol] + leucine [extracellular] ⇌ isoleucine [extracellular] + leucine [cytosol]
   Genes: SLC7A5
   Evidence: PMID 14770309, 14770310

935. MAR05567
   isoleucine [cytosol] + proline [extracellular] ⇌ isoleucine [extracellular] + proline [cytosol]
   Genes: SLC7A5
   Evidence: PMID 14770309, 14770310

936. MAR05574
   isoleucine [cytosol] + valine [extracellular] ⇌ isoleucine [extracellular] + valine [cytosol]
   Genes: SLC7A5
   Evidence: PMID 14770309, 14770310

937. MAR05576
   isoleucine [cytosol] + threonine [extracellular] ⇌ isoleucine [extracellular] + threonine [cytosol]
   Genes: SLC7A5
   Evidence: PMID 14770309, 14770310

938. MAR05815
   isoleucine [extracellular] + Na+ [extracellular] + serine [cytosol] → isoleucine [cytosol] + Na+ [cytosol] + serine [extracellular]
   Genes: SLC7A6
   Evidence: PMID 14770309, 14770310 Closed in the default model.

939. MAR05532
   isoleucine [cytosol] + tryptophan [extracellular] → isoleucine [extracellular] + tryptophan [cytosol]
   Genes: SLC7A5 or ABCA1
   Evidence: PMID 14770309, 14770310 Closed in the default model.

940. MAR05816
   isoleucine [extracellular] + methionine [cytosol] + Na+ [extracellular] → isoleucine [cytosol] + methionine [extracellular] + Na+ [cytosol]
   Genes: SLC7A6
   Evidence: PMID 14770309, 14770310 Closed in the default model.

941. MAR05541
   isoleucine [cytosol] + phenylalanine [extracellular] → isoleucine [extracellular] + phenylalanine [cytosol]
   Genes: SLC7A5 or ABCA1
   Evidence: PMID 14770309, 14770310 Closed in the default model.

942. MAR05817
   isoleucine [extracellular] + Na+ [extracellular] + tryptophan [cytosol] → isoleucine [cytosol] + Na+ [cytosol] + tryptophan [extracellular]
   Genes: SLC7A6
   Evidence: PMID 14770309, 14770310 Closed in the default model.

943. MAR05646
   isoleucine [cytosol] + Na+ [extracellular] + serine [extracellular] → isoleucine [extracellular] + Na+ [cytosol] + serine [cytosol]
   Genes: SLC7A6 or SLC7A5
   Evidence: PMID 14770309, 14770310

944. MAR05818
   isoleucine [extracellular] + Na+ [extracellular] + phenylalanine [cytosol] → isoleucine [cytosol] + Na+ [cytosol] + phenylalanine [extracellular]
   Genes: SLC7A6
   Evidence: PMID 14770309, 14770310 Closed in the default model.

945. MAR05661
   isoleucine [cytosol] + methionine [extracellular] + Na+ [extracellular] → isoleucine [extracellular] + methionine [cytosol] + Na+ [cytosol]
   Genes: SLC7A6 or SLC7A5
   Evidence: PMID 14770309, 14770310

946. MAR05819
   isoleucine [extracellular] + Na+ [extracellular] + tyrosine [cytosol] → isoleucine [cytosol] + Na+ [cytosol] + tyrosine [extracellular]
   Genes: SLC7A6
   Evidence: PMID 14770309, 14770310 Closed in the default model.

947. MAR05676
   isoleucine [cytosol] + Na+ [extracellular] + tryptophan [extracellular] → isoleucine [extracellular] + Na+ [cytosol] + tryptophan [cytosol]
   Genes: SLC7A6 or SLC7A5
   Evidence: PMID 14770309, 14770310

948. MAR05821
   isoleucine [extracellular] + leucine [cytosol] + Na+ [extracellular] → isoleucine [cytosol] + leucine [extracellular] + Na+ [cytosol]
   Genes: SLC7A6
   Evidence: PMID 14770309, 14770310 Closed in the default model.

949. MAR05691
   isoleucine [cytosol] + Na+ [extracellular] + phenylalanine [extracellular] → isoleucine [extracellular] + Na+ [cytosol] + phenylalanine [cytosol]
   Genes: SLC7A6
   Evidence: PMID 14770309, 14770310 Closed in the default model.

950. MAR05822
   isoleucine [extracellular] + Na+ [extracellular] + proline [cytosol] → isoleucine [cytosol] + Na+ [cytosol] + proline [extracellular]
   Genes: SLC7A6
   Evidence: PMID 14770309, 14770310 Closed in the default model.

951. MAR05706
   isoleucine [cytosol] + Na+ [extracellular] + tyrosine [extracellular] → isoleucine [extracellular] + Na+ [cytosol] + tyrosine [cytosol]
   Genes: SLC7A6
   Evidence: PMID 14770309, 14770310 Closed in the default model.

952. MAR05824
   isoleucine [extracellular] + Na+ [extracellular] + valine [cytosol] → isoleucine [cytosol] + Na+ [cytosol] + valine [extracellular]
   Genes: SLC7A6
   Evidence: PMID 14770309, 14770310 Closed in the default model.

953. MAR05736
   isoleucine [cytosol] + leucine [extracellular] + Na+ [extracellular] → isoleucine [extracellular] + leucine [cytosol] + Na+ [cytosol]
   Genes: SLC7A6
   Evidence: PMID 14770309, 14770310 Closed in the default model.

954. MAR05825
   isoleucine [extracellular] + Na+ [extracellular] + threonine [cytosol] → isoleucine [cytosol] + Na+ [cytosol] + threonine [extracellular]
   Genes: SLC7A6
   Evidence: PMID 14770309, 14770310 Closed in the default model.

955. MAR05751
   isoleucine [cytosol] + Na+ [extracellular] + proline [extracellular] → isoleucine [extracellular] + Na+ [cytosol] + proline [cytosol]
   Genes: SLC7A6
   Evidence: PMID 14770309, 14770310 Closed in the default model.

956. MAR05826
   homoserine [cytosol] + isoleucine [extracellular] + Na+ [extracellular] → homoserine [extracellular] + isoleucine [cytosol] + Na+ [cytosol]
   Genes: SLC7A6
   Evidence: PMID 14770309, 14770310 Closed in the default model.

957. MAR06379
   homoserine [extracellular] + Na+ [extracellular] → homoserine [cytosol] + Na+ [cytosol]
   Genes: SLC7A2 or SLC7A1 or SLC7A3
   Evidence: PMID 12845534, 10823827, 11452978, 15632147 Closed in the default model.

958. MAR05921
   homoserine [cytosol] + lysine [extracellular] → homoserine [extracellular] + lysine [cytosol]
   Genes: SLC7A9 and SLC7A6 and SLC3A1
   Evidence: PMID 14770309, 14770310 Closed in the default model.

959. MAR06383
   H+ [cytosol] + homoserine [extracellular] + Na+ [extracellular] → H+ [extracellular] + homoserine [cytosol] + Na+ [cytosol]
   Genes: SLC7A2 or SLC7A1 or SLC7A3
   Evidence: PMID 12845534 Closed in the default model.

960. MAR05953
   homoserine [cytosol] + ornithine [extracellular] → homoserine [extracellular] + ornithine [cytosol]
   Genes: SLC7A9 and SLC7A6 and SLC3A1
   Evidence: PMID 14770309, 14770310 Closed in the default model.

961. MAR05854
   Na+ [extracellular] + ornithine [cytosol] + tryptophan [extracellular] → Na+ [cytosol] + ornithine [extracellular] + tryptophan [cytosol]
   Genes: SLC7A6
   Evidence: PMID 14770309, 14770310 Closed in the default model.

962. MAR05942
   ornithine [extracellular] + serine [cytosol] → ornithine [cytosol] + serine [extracellular]
   Genes: SLC7A9 and SLC7A6 and SLC3A1
   Evidence: PMID 14770309, 14770310 Closed in the default model.

963. MAR05859
   Na+ [extracellular] + ornithine [cytosol] + phenylalanine [extracellular] → Na+ [cytosol] + ornithine [extracellular] + phenylalanine [cytosol]
   Genes: SLC7A6
   Evidence: PMID 14770309, 14770310 Closed in the default model.

964. MAR05943
   methionine [cytosol] + ornithine [extracellular] → methionine [extracellular] + ornithine [cytosol]
   Genes: SLC7A9 and SLC7A6 and SLC3A1
   Evidence: PMID 14770309, 14770310 Closed in the default model.

965. MAR05650
   methionine [extracellular] + Na+ [extracellular] + serine [cytosol] → methionine [cytosol] + Na+ [cytosol] + serine [extracellular]
   Genes: SLC7A6 or SLC7A5
   Evidence: PMID 14770309, 14770310

966. MAR05635
   methionine [cytosol] + Na+ [extracellular] + serine [extracellular] → methionine [extracellular] + Na+ [cytosol] + serine [cytosol]
   Genes: SLC7A6 or SLC7A5
   Evidence: PMID 14770309, 14770310

967. MAR05651
   methionine [extracellular] + Na+ [extracellular] + tryptophan [cytosol] → methionine [cytosol] + Na+ [cytosol] + tryptophan [extracellular]
   Genes: SLC7A6 or SLC7A5
   Evidence: PMID 14770309, 14770310

968. MAR05666
   methionine [cytosol] + Na+ [extracellular] + tryptophan [extracellular] → methionine [extracellular] + Na+ [cytosol] + tryptophan [cytosol]
   Genes: SLC7A6 or SLC7A5
   Evidence: PMID 14770309, 14770310

969. MAR05652
   methionine [extracellular] + Na+ [extracellular] + phenylalanine [cytosol] → methionine [cytosol] + Na+ [cytosol] + phenylalanine [extracellular]
   Genes: SLC7A6 or SLC7A5
   Evidence: PMID 14770309, 14770310

970. MAR05681
   methionine [cytosol] + Na+ [extracellular] + phenylalanine [extracellular] → methionine [extracellular] + Na+ [cytosol] + phenylalanine [cytosol]
   Genes: SLC7A6
   Evidence: PMID 14770309, 14770310 Closed in the default model.

971. MAR05653
   methionine [extracellular] + Na+ [extracellular] + tyrosine [cytosol] → methionine [cytosol] + Na+ [cytosol] + tyrosine [extracellular]
   Genes: SLC7A6 or SLC7A5
   Evidence: PMID 14770309, 14770310

972. MAR05696
   methionine [cytosol] + Na+ [extracellular] + tyrosine [extracellular] → methionine [extracellular] + Na+ [cytosol] + tyrosine [cytosol]
   Genes: SLC7A6
   Evidence: PMID 14770309, 14770310 Closed in the default model.

973. MAR05655
   leucine [cytosol] + methionine [extracellular] + Na+ [extracellular] → leucine [extracellular] + methionine [cytosol] + Na+ [cytosol]
   Genes: SLC7A6 or SLC7A5
   Evidence: PMID 14770309, 14770310

974. MAR05725
   leucine [extracellular] + Na+ [extracellular] + serine [cytosol] → leucine [cytosol] + Na+ [cytosol] + serine [extracellular]
   Genes: SLC7A6
   Evidence: PMID 14770309, 14770310 Closed in the default model.

975. MAR05535
   leucine [cytosol] + phenylalanine [extracellular] → leucine [extracellular] + phenylalanine [cytosol]
   Genes: SLC7A5 or ABCA1
   Evidence: PMID 14770309, 14770310 Closed in the default model.

976. MAR05726
   leucine [extracellular] + methionine [cytosol] + Na+ [extracellular] → leucine [cytosol] + methionine [extracellular] + Na+ [cytosol]
   Genes: SLC7A6
   Evidence: PMID 14770309, 14770310 Closed in the default model.

977. MAR05640
   leucine [cytosol] + Na+ [extracellular] + serine [extracellular] → leucine [extracellular] + Na+ [cytosol] + serine [cytosol]
   Genes: SLC7A6 or SLC7A5
   Evidence: PMID 14770309, 14770310

978. MAR05727
   leucine [extracellular] + Na+ [extracellular] + tryptophan [cytosol] → leucine [cytosol] + Na+ [cytosol] + tryptophan [extracellular]
   Genes: SLC7A6
   Evidence: PMID 14770309, 14770310 Closed in the default model.

979. MAR05670
   leucine [cytosol] + Na+ [extracellular] + tryptophan [extracellular] → leucine [extracellular] + Na+ [cytosol] + tryptophan [cytosol]
   Genes: SLC7A6 or SLC7A5
   Evidence: PMID 14770309, 14770310

980. MAR05728
   leucine [extracellular] + Na+ [extracellular] + phenylalanine [cytosol] → leucine [cytosol] + Na+ [cytosol] + phenylalanine [extracellular]
   Genes: SLC7A6
   Evidence: PMID 14770309, 14770310 Closed in the default model.

981. MAR05685
   leucine [cytosol] + Na+ [extracellular] + phenylalanine [extracellular] → leucine [extracellular] + Na+ [cytosol] + phenylalanine [cytosol]
   Genes: SLC7A6
   Evidence: PMID 14770309, 14770310 Closed in the default model.

982. MAR05729
   leucine [extracellular] + Na+ [extracellular] + tyrosine [cytosol] → leucine [cytosol] + Na+ [cytosol] + tyrosine [extracellular]
   Genes: SLC7A6
   Evidence: PMID 14770309, 14770310 Closed in the default model.

983. MAR05700
   leucine [cytosol] + Na+ [extracellular] + tyrosine [extracellular] → leucine [extracellular] + Na+ [cytosol] + tyrosine [cytosol]
   Genes: SLC7A6
   Evidence: PMID 14770309, 14770310 Closed in the default model.

984. MAR05731
   leucine [extracellular] + Na+ [extracellular] + proline [cytosol] → leucine [cytosol] + Na+ [cytosol] + proline [extracellular]
   Genes: SLC7A6
   Evidence: PMID 14770309, 14770310 Closed in the default model.

985. MAR05746
   leucine [cytosol] + Na+ [extracellular] + proline [extracellular] → leucine [extracellular] + Na+ [cytosol] + proline [cytosol]
   Genes: SLC7A6
   Evidence: PMID 14770309, 14770310 Closed in the default model.

986. MAR05733
   leucine [extracellular] + Na+ [extracellular] + valine [cytosol] → leucine [cytosol] + Na+ [cytosol] + valine [extracellular]
   Genes: SLC7A6
   Evidence: PMID 14770309, 14770310 Closed in the default model.

987. MAR05776
   leucine [cytosol] + Na+ [extracellular] + valine [extracellular] → leucine [extracellular] + Na+ [cytosol] + valine [cytosol]
   Genes: SLC7A6
   Evidence: PMID 14770309, 14770310 Closed in the default model.

988. MAR05734
   leucine [extracellular] + Na+ [extracellular] + threonine [cytosol] → leucine [cytosol] + Na+ [cytosol] + threonine [extracellular]
   Genes: SLC7A6
   Evidence: PMID 14770309, 14770310 Closed in the default model.

989. MAR05791
   leucine [cytosol] + Na+ [extracellular] + threonine [extracellular] → leucine [extracellular] + Na+ [cytosol] + threonine [cytosol]
   Genes: SLC7A6
   Evidence: PMID 14770309, 14770310 Closed in the default model.

990. MAR05872
   leucine [extracellular] + lysine [cytosol] + Na+ [extracellular] → leucine [cytosol] + lysine [extracellular] + Na+ [cytosol]
   Genes: SLC7A6
   Evidence: PMID 14770309, 14770310 Closed in the default model.

991. MAR05916
   leucine [cytosol] + lysine [extracellular] → leucine [extracellular] + lysine [cytosol]
   Genes: SLC7A9 and SLC7A6 and SLC3A1
   Evidence: PMID 14770309, 14770310 Closed in the default model.

992. MAR05874
   leucine [extracellular] + Na+ [extracellular] + ornithine [cytosol] → leucine [cytosol] + Na+ [cytosol] + ornithine [extracellular]
   Genes: SLC7A6
   Evidence: PMID 14770309, 14770310 Closed in the default model.

993. MAR05948
   leucine [cytosol] + ornithine [extracellular] → leucine [extracellular] + ornithine [cytosol]
   Genes: SLC7A9 and SLC7A6 and SLC3A1
   Evidence: PMID 14770309, 14770310 Closed in the default model.

994. MAR09595
   chloride [extracellular] + leucine [extracellular] + 2 Na+ [extracellular] → chloride [cytosol] + leucine [cytosol] + 2 Na+ [cytosol]
   Genes: SLC6A9 or SLC6A14 Closed in the default model.

995. MAR05109
   leucine [cytosol] + H+ [inner mitochondria] → H+ [mitochondria] + leucine [mitochondria] Closed in the default model.

996. Transport of L-Leucine, Mitochondrial, EC 1.1.1.28
   leucine [cytosol] ⇌ leucine [mitochondria]
   Evidence: PMID 11004451

997. Transport of 3, 4-Dihydroxy-L-Phenylalanine by Lat1 in Association with 4F2Hc, Across the Apical Surface of the Membranes
   L-dopa [extracellular] + leucine [cytosol] → L-dopa [cytosol] + leucine [extracellular]
   Genes: SLC7A5 and SLC3A2
   Evidence: PMID 19035290, 12634921, 11901210

998. MAR08081
   L-dopa [cytosol] → L-dopa [extracellular]
   Genes: SLC16A10 Closed in the default model.

999. Transport of L-Kynurenine, EC 5.1.3.1
   leucine [cytosol] + kynurenine [extracellular] ⇌ kynurenine [cytosol] + leucine [extracellular]
   Genes: SLC43A1

1000. Leucine Transport by B0At3
   chloride [extracellular] + leucine [extracellular] + Na+ [extracellular] → chloride [cytosol] + leucine [cytosol] + Na+ [cytosol]
   Genes: CLTRN and SLC6A18 Closed in the default model.

1001. Transport of L-Cystine in Exchange of L-Leucine by B0, +At Transporter
   cystine [extracellular] + leucine [cytosol] → cystine [cytosol] + leucine [extracellular]
   Genes: SLC7A9 and SLC3A1
   Evidence: PMID 10958334, 19184091, 18195088, 11546643

1002. Transport of 3-O-Methyldopa
   leucine [cytosol] + 3-O-methyldopa [extracellular] ⇌ 3-O-methyldopa [cytosol] + leucine [extracellular]
   Evidence: PMID 2095572

1003. Transport of 3-Methoxy-Tyrosine into Mitochondrial
   3-O-methyldopa [cytosol] → 3-O-methyldopa [mitochondria] Closed in the default model.

1004. Hydrolysis of Leucylleucine
   H2O + Leucylleucine ⇌ 2 leucine  (cytosol)
   Genes: LAP3
   Evidence: PMID 1908238, 1931152

1005. Transport of Methyl-Histidine by System L Transport (Lat1), EC 3.1.1.4
   leucine [cytosol] + 3-Methylhistidine [extracellular] → leucine [extracellular] + 3-Methylhistidine [cytosol]
   Evidence: PMID 2506342 Closed in the default model.

1006. Transport of Methyl-Histidine by System N Transport, EC 3.1.1.4
   Na+ [cytosol] + 3-Methylhistidine [cytosol] → Na+ [extracellular] + 3-Methylhistidine [extracellular]
   Evidence: PMID 2506342 Closed in the default model.

1007. Transport of Methyl-Histidine by System L Transport (Lat2), EC 3.1.1.4
   phenylalanine [cytosol] + 3-Methylhistidine [extracellular] ⇌ phenylalanine [extracellular] + 3-Methylhistidine [cytosol]
   Evidence: PMID 2506342

Subsystem: Transport reactions